One subsystem of 1747.94 (emmamglass/PATHGENN), a genome-scale metabolic model of Cutibacterium acnes: 7 reactions and 2 genes.
The model file names no subsystems; reactions are grouped by the subsystem or pathway that their identifiers have in BiGG, VMH, KEGG or MetaCyc, so a group may be only a fragment of its pathway.
The model names genes by KEGG entries, such as dex:HWD60_13890. These are probably homologs, not this organism's own genes.

reaction | equation | compartment | EC | gene rule | PMID
Enoyl-Coa Hydratase (C8:0) | (S)-Hydroxyoctanoyl-CoA <-> (2E)-Octenoyl-CoA + H2O | cytosol | 4.2.1.17, 4.2.1.74 | dex:HWD60_13890 or pad:TIIST44_02280 | -
Enoyl-Coa Hydratase (C6:0) | (S)-Hydroxyhexanoyl-CoA <-> H2O + (2E)-Hexenoyl-CoA | cytosol | 4.2.1.-, 4.2.1.17, 4.2.1.74 | dex:HWD60_13890 or pad:TIIST44_02280 | -
Enoyl-Coa Hydratase (C14:0) | (S)-3-Hydroxytetradecanoyl-CoA <-> (2E)-Tetradecenoyl-CoA + H2O | cytosol | 4.2.1.17, 4.2.1.74 | dex:HWD60_13890 or pad:TIIST44_02280 | -
Enoyl-Coa Hydratase (C12:0) | (S)-3-Hydroxydodecanoyl-CoA <-> (2E)-Dodecenoyl-CoA + H2O | cytosol | 4.2.1.17, 4.2.1.74 | dex:HWD60_13890 or pad:TIIST44_02280 | -
Enoyl-Coa Hydratase (C10:0) | (S)-Hydroxydecanoyl-CoA <-> (2E)-Decenoyl-CoA + H2O | cytosol | 4.2.1.17, 4.2.1.74 | dex:HWD60_13890 or pad:TIIST44_02280 | -
(3S)-3-Hydroxyacyl-CoA hydro-lyase | (S)-3-Hydroxyacyl-CoA <-> trans-2-Enoyl-CoA + H2O | cytosol | 4.2.1.-, 4.2.1.134, 4.2.1.17 | dex:HWD60_13890 | -
Enoyl-Coa Hydratase (C16:0) | (S)-3-Hydroxyhexadecanoyl-CoA <-> (2E)-Hexadecenoyl-CoA + H2O | cytosol | 4.2.1.17, 4.2.1.74 | dex:HWD60_13890 or pad:TIIST44_02280 | -

Genes: dex:HWD60_13890, pad:TIIST44_02280

Subsystem: Fatty acid elongation